AGORA2 Bacteroides fragilis YCH46: Bile acid metabolism
Organism: Bacteroides fragilis YCH46
3 reactions and 1 gene.

- Cholate + NAD+ ⇌ 3alpha,12alpha-Dihydroxy-7-oxo-5beta-cholanate + H+ + NADH in the cytosol. 7-alpha-hydroxysteroid dehydrogenase, encoded by 295405.11.peg.3374.
- Cholate [periplasm] + NAD+ [cytosol] ⇌ 3alpha,12alpha-Dihydroxy-7-oxo-5beta-cholanate [periplasm] + H+ [cytosol] + NADH [cytosol]. 7-alpha hydroxysteroid dehydrogenase, NAD+ dependent, cholate specific, periplasmatic, no gene assigned.
- chenodeoxycholate [periplasm] + NAD+ [cytosol] ⇌ 7-Dehydrochenodeoxycholate [periplasm] + H+ [cytosol] + NADH [cytosol]. 7-alpha hydroxysteroid dehydrogenase, NAD+ dependent, chenodeoxycholate specific, periplasmatic, no gene assigned.